A KEGG organism pathway
Organism: Pasteurella multocida 36950 (Prokaryotes > Bacteria > other Gammaproteobacteria > Pasteurella)
Projected from a reference pathway through KEGG orthologs, so not all of it need apply to this organism.

[Reaction sequence 1]
1) Acetyl-CoA + Oxaloacetate <=> Citrate. Citrate + CoA <=> Acetyl-CoA + H2O + Oxaloacetate (R00351, EC 2.3.3.1). Catalysed by citrate synthase: gltA (Pmu_10300).
2) Citrate <=> Isocitrate. Citrate <=> cis-Aconitate + H2O (R01325, EC 4.2.1.3). Catalysed by aconitate hydratase 2 / 2-methylisocitrate dehydratase: acnB (Pmu_11090). Then: Isocitrate <=> cis-Aconitate + H2O (R01900, EC 4.2.1.3). Catalysed by aconitate hydratase 2 / 2-methylisocitrate dehydratase: acnB. Alternatively: Citrate <=> Isocitrate (R01324, EC 4.2.1.3). Catalysed by aconitate hydratase 2 / 2-methylisocitrate dehydratase: acnB.
3) Isocitrate => 2-Oxoglutarate. Isocitrate + NADP+ <=> Oxalosuccinate + NADPH + H+ (R01899, EC 1.1.1.42). Catalysed by isocitrate dehydrogenase: icd (Pmu_18740). Then: Oxalosuccinate <=> 2-Oxoglutarate + CO2 (R00268, EC 1.1.1.42). Catalysed by isocitrate dehydrogenase: icd. Alternatively: Isocitrate + NADP+ <=> 2-Oxoglutarate + CO2 + NADPH + H+ (R00267, EC 1.1.1.42). Catalysed by isocitrate dehydrogenase: icd.
4) 2-Oxoglutarate + Enzyme N6-(lipoyl)lysine => [Dihydrolipoyllysine-residue succinyltransferase] S-succinyldihydrolipoyllysine. 2-Oxoglutarate + Thiamin diphosphate <=> 3-Carboxy-1-hydroxypropyl-ThPP + CO2 (R00621, EC 1.2.4.2). Catalysed by 2-oxoglutarate dehydrogenase E1 component: sucA (Pmu_10290). Then: 3-Carboxy-1-hydroxypropyl-ThPP + Enzyme N6-(lipoyl)lysine <=> [Dihydrolipoyllysine-residue succinyltransferase] S-succinyldihydrolipoyllysine + Thiamin diphosphate (R03316, EC 1.2.4.2). Catalysed by 2-oxoglutarate dehydrogenase E1 component: sucA. Alternatively: 2-Oxoglutarate + Enzyme N6-(lipoyl)lysine <=> [Dihydrolipoyllysine-residue succinyltransferase] S-succinyldihydrolipoyllysine + CO2 (R01700, EC 1.2.4.2). Catalysed by 2-oxoglutarate dehydrogenase E1 component: sucA.
5) [Dihydrolipoyllysine-residue succinyltransferase] S-succinyldihydrolipoyllysine <=> Succinyl-CoA + Enzyme N6-(dihydrolipoyl)lysine. Succinyl-CoA + Enzyme N6-(dihydrolipoyl)lysine <=> CoA + [Dihydrolipoyllysine-residue succinyltransferase] S-succinyldihydrolipoyllysine (R02570, EC 2.3.1.61). Catalysed by 2-oxoglutarate dehydrogenase E2 component (dihydrolipoamide succinyltransferase): sucB (Pmu_10280).
6) Enzyme N6-(dihydrolipoyl)lysine <=> Enzyme N6-(lipoyl)lysine. Enzyme N6-(dihydrolipoyl)lysine + NAD+ <=> Enzyme N6-(lipoyl)lysine + NADH + H+ (R07618, EC 1.8.1.4). Catalysed by dihydrolipoyl dehydrogenase: lpd (Pmu_09810).
7) Succinyl-CoA <=> Succinate. ATP + Succinate + CoA <=> ADP + Orthophosphate + Succinyl-CoA (R00405, EC 6.2.1.5). Catalysed by succinyl-CoA synthetase alpha subunit: sucD (Pmu_10250); succinyl-CoA synthetase beta subunit: sucC (Pmu_10260).
8) Succinate <=> Fumarate. Quinone + Succinate <=> Hydroquinone + Fumarate (R02164, EC 1.3.5.1). Catalysed by succinate dehydrogenase flavoprotein subunit: frdA (Pmu_11120); succinate dehydrogenase iron-sulfur subunit: frdB (Pmu_11130); succinate dehydrogenase subunit C: frdC (Pmu_11140).
9) Fumarate <=> (S)-Malate. (S)-Malate <=> Fumarate + H2O (R01082, EC 4.2.1.2). Catalysed by fumarate hydratase, class II: fumC (Pmu_09080).
10) (S)-Malate <=> Oxaloacetate. (S)-Malate + NAD+ <=> Oxaloacetate + NADH + H+ (R00342, EC 1.1.1.37). Catalysed by malate dehydrogenase: mdh (Pmu_06160).

This pathway is Citrate cycle (TCA cycle) - Pasteurella multocida 36950.
KEGG pathway pmp00020
Class: Metabolism > Carbohydrate metabolism

[Modules complete in this genome]
  Citrate cycle, first carbon oxidation, oxaloacetate => 2-oxoglutarate (M00010)
  Citrate cycle, second carbon oxidation, 2-oxoglutarate => oxaloacetate (M00011)
  Gluconeogenesis, oxaloacetate => fructose-6P (M00003)
  Citrate cycle (TCA cycle, Krebs cycle) (M00009)
  Pyruvate oxidation, pyruvate => acetyl-CoA (M00307)
